One subsystem of blankName (saracardoso/Metabolic_Models), a genome-scale metabolic model of Homo sapiens: 19 reactions and 15 genes.

reaction | equation | compartment | EC | gene rule | PMID
MAR04715 | ATP + pantetheine → ADP + H+ + phosphopantetheine | mitochondria | 2.7.1.33, 2.7.1.34 | PANK3 or PANK2 or PANK1 or PANK4 | 13163064, 15105273, 15659606 Closed in the default model.
MAR04734 | ATP + H+ + phosphopantetheine → dephospho-CoA + PPi | mitochondria | 2.7.7.3 | COASY | 11923312, 11994049, 13163064, 15893380 Closed in the default model.
MAR04058 | ATP + dephospho-CoA → ADP + CoA + H+ | mitochondria | 2.7.1.24 | COASY | 11923312, 11994049, 13163064, 15893380 Closed in the default model.
MAR04731 | (R)-4-phosphopantothenoyl-cysteine + ADP + H+ → ATP + N-pantothenoylcysteine | mitochondria | 2.7.1.33 | PANK3 or PANK2 or PANK1 or PANK4 | 10625688, 13630913, 15105273, 15659606, 16040613 Closed in the default model.
MAR04733 | (R)-4-phosphopantothenoyl-cysteine + H+ → CO2 + phosphopantetheine | mitochondria | 4.1.1.36 | PPCDC | 11923312, 13630913, 15893380, 4459135, 6061681 Closed in the default model.
MAR07731 | CoA + H2O → dephospho-CoA + Pi | lysosome | 3.1.3.2 | ACP2 | - Closed in the default model.
MAR03871 | ATP + dephospho-CoA → ADP + CoA + H+ | cytosol | 2.7.1.24 | COASY | 11923312, 11994049, 13163064, 15893380
MAR04498 | [ACP] + H2O → apo-[ACP] + H+ + phosphopantetheine | cytosol | 3.1.4.14 | - | 220505, 5671058 Closed in the default model.
MAR04500 | apo-[ACP] + CoA → [ACP] + H+ + PAP | cytosol | 2.7.8.- | AASDHPPT | 12815048, 4561013 Closed in the default model.
MAR04727 | ATP + H+ + phosphopantetheine ⇌ dephospho-CoA + PPi | cytosol | 2.7.7.3 | COASY | 11923312, 11994049, 13163064, 15893380
MAR04732 | dephospho-CoA + H2O → AMP + 2 H+ + phosphopantetheine | cytosol | 3.6.1.9 | ENPP3 or ENPP1 | 11579996, 11946484 Closed in the default model.
MAR08792 | H2O + phosphopantetheine → pantetheine + Pi | cytosol | - | - | - Closed in the default model.
MAR04714 | ATP + pantetheine → ADP + H+ + phosphopantetheine | cytosol | 2.7.1.33, 2.7.1.34 | PANK3 or PANK2 or PANK1 or PANK4 | 13163064, 15105273, 15659606 Closed in the default model.
MAR04717 | H2O + pantetheine ⇌ cysteamine + pantothenate | cytosol | 3.5.1.92 | VNN1 or VNN2 | 13163064
MAR04718 | ATP + pantothenate → ADP + D-4-phosphopantothenate + H+ | cytosol | 2.7.1.33 | PANK3 or PANK2 or PANK1 or PANK4 | 10625688, 11923312, 13630913, 15105273, 15659606, 15893380, 16040613, 17242360, 2995137, 2999132, 4337331, 7084227
MAR04723 | CTP + cysteine + D-4-phosphopantothenate → (R)-4-phosphopantothenoyl-cysteine + CMP + H+ + PPi | cytosol | 6.3.2.5 | PPCS | 11923312, 12906824, 15893380
MAR04725 | (R)-4-phosphopantothenoyl-cysteine + H+ → CO2 + phosphopantetheine | cytosol | 4.1.1.36 | PPCDC | 11923312, 13630913, 15893380, 4459135, 6061681
MAR04730 | (R)-4-phosphopantothenoyl-cysteine + ADP + H+ ⇌ ATP + N-pantothenoylcysteine | cytosol | 2.7.1.33 | PANK3 or PANK2 or PANK1 or PANK4 | 10625688, 13630913, 15105273, 15659606, 16040613
MAR04716 | H+ + N-pantothenoylcysteine → CO2 + pantetheine | cytosol | 4.1.1.30 | GCDH or SYCE2 | 13163064

Genes: COASY, AASDHPPT, PANK3, PANK2, PANK1, PANK4, GCDH, SYCE2, VNN1, VNN2, PPCS, PPCDC, ENPP3, ENPP1, ACP2

Subsystem: Pantothenate and CoA biosynthesis